Valine, leucine and isoleucine degradation in an organism or community that the file does not name
Subsystem of P3_B4 (Mvgnu/glyclact), a genome-scale metabolic model of an organism or community that the file does not name. It holds 6 reactions and 11 genes.
The model file names no subsystems; reactions are grouped by the subsystem or pathway that their identifiers have in BiGG, VMH, KEGG or MetaCyc, so a group may be only a fragment of its pathway.

1. 2 Methylprop 2 enoyl CoA  2 Methylbut 2 enoyl CoA (ECOAH9ir), EC 4.2.1.17
   Trans-2-Methylbut-2-enoyl-CoA + H2O -> (S)-3-Hydroxy-2-methylbutyryl-CoA  (cytosol)
   Genes: IMMFLOJA_01848 or IMMFLOJA_03328

2. 3 hydroxyacyl CoA dehydrogenase  2 Methylacetoacetyl CoA (HACD9), EC 1.1.1.178, 1.1.1.35
   (S)-3-Hydroxy-2-methylbutyryl-CoA + NAD+ <-> 2-Methyl-3-acetoacetyl-CoA + H+ + NADH  (cytosol)
   Genes: IMMFLOJA_00101 or IMMFLOJA_05280

3. 2-Methylacetyl-CoA thiolase (MACCOAT), EC 2.3.1.16, 2.3.1.9
   2-Methyl-3-acetoacetyl-CoA + CoA -> Acetyl-CoA + Propanoyl-CoA  (cytosol)
   Genes: IMMFLOJA_01350 or IMMFLOJA_05281

4. 2-oxoisovalerate dehydrogenase (acylating; 4-methyl-2-oxopentaoate) (OIVD1r), EC 1.2.1.25
   4-Methyl-2-oxopentanoate + CoA + NAD+ <-> CO2 + Isovaleryl-CoA + NADH  (cytosol)
   Genes: IMMFLOJA_03435 or (IMMFLOJA_01495 and IMMFLOJA_01496 and IMMFLOJA_01497 and IMMFLOJA_01498)

5. 2-oxoisovalerate dehydrogenase (acylating; 3-methyl-2-oxobutanoate) (OIVD2), EC 1.2.1.25
   3-Methyl-2-oxobutanoate + CoA + NAD+ -> CO2 + Isobutyryl-CoA + NADH  (cytosol)
   Genes: IMMFLOJA_03435 or (IMMFLOJA_01495 and IMMFLOJA_01496 and IMMFLOJA_01497 and IMMFLOJA_01498)

6. 2-oxoisovalerate dehydrogenase (acylating; 3-methyl-2-oxopentanoate) (OIVD3), EC 1.2.1.25
   (S)-3-Methyl-2-oxopentanoate + CoA + NAD+ -> 2-Methylbutanoyl-CoA + CO2 + NADH  (cytosol)
   Genes: IMMFLOJA_03435 or (IMMFLOJA_01495 and IMMFLOJA_01496 and IMMFLOJA_01497 and IMMFLOJA_01498)